Pathway: Pentose phosphate pathway - Staphylococcus aureus subsp. aureus ST228/16125 (MRSA)
KEGG pathway sauw00030
Organism: Staphylococcus aureus subsp. aureus ST228/16125 (MRSA) (Prokaryotes > Bacteria > Bacilli > Staphylococcus)
Genes are placed on KEGG's reference pathway by orthology. The organism may not use every step.
Class: Metabolism > Carbohydrate metabolism

The pentose phosphate pathway is a process of glucose turnover that produces NADPH as reducing equivalents and pentoses as essential parts of nucleotides. There are two different phases in the pathway. One is irreversible oxidative phase in which glucose-6P is converted to ribulose-5P by oxidative decarboxylation, and NADPH is generated. The other is reversible non-oxidative phase in which phosphorylated sugars are interconverted to generate xylulose-5P, ribulose-5P, and ribose-5P. Phosphoribosyl pyrophosphate (PRPP) formed from ribose-5P is an activated compound used in the biosynthesis of histidine and purine/pyrimidine nucleotides. This pathway map also shows the Entner-Doudoroff pathway where 6-P-gluconate is dehydrated and then cleaved into pyruvate and glyceraldehyde-3P.

## Pentose phosphate pathway (Pentose phosphate cycle) (module M00004, complete in this genome)
(1) beta-D-Glucose 6-phosphate => D-Glucono-1,5-lactone 6-phosphate. beta-D-Glucose 6-phosphate + NADP+ <=> D-Glucono-1,5-lactone 6-phosphate + NADPH + H+ (R02736, EC 1.1.1.363, 1.1.1.49). Catalysed by glucose-6-phosphate 1-dehydrogenase: SAI5S5_1010900. Alternatively: beta-D-Glucose 6-phosphate + NAD+ <=> D-Glucono-1,5-lactone 6-phosphate + NADH + H+ (R10907, EC 1.1.1.363). Catalysed by glucose-6-phosphate 1-dehydrogenase: SAI5S5_1010900.
(2) D-Glucono-1,5-lactone 6-phosphate => 6-Phospho-D-gluconate. D-Glucono-1,5-lactone 6-phosphate + H2O <=> 6-Phospho-D-gluconate (R02035, EC 3.1.1.31). Catalysed by 6-phosphogluconolactonase: SAI5S5_1014540.
(3) 6-Phospho-D-gluconate => D-Ribulose 5-phosphate. 6-Phospho-D-gluconate + NADP+ <=> D-Ribulose 5-phosphate + CO2 + NADPH + H+ (R01528, EC 1.1.1.44). Catalysed by 6-phosphogluconate dehydrogenase: gnd (SAI5S5_1010950). Alternatively: 6-Phospho-D-gluconate + NAD+ <=> D-Ribulose 5-phosphate + CO2 + NADH + H+ (R10221, EC 1.1.1.343). Catalysed by 6-phosphogluconate dehydrogenase: gnd.
(4) D-Ribulose 5-phosphate <=> D-Xylulose 5-phosphate (R01529, EC 5.1.3.1). Catalysed by ribulose-phosphate 3-epimerase: cfxE (SAI5S5_1008680).
(5) From the product of step 3: D-Ribulose 5-phosphate <=> D-Ribose 5-phosphate. D-Ribose 5-phosphate <=> D-Ribulose 5-phosphate (R01056, EC 5.3.1.6). Catalysed by ribose 5-phosphate isomerase A: rpiA (SAI5S5_1017230).
(6) D-Ribose 5-phosphate + D-Xylulose 5-phosphate <=> Sedoheptulose 7-phosphate + D-Glyceraldehyde 3-phosphate. Sedoheptulose 7-phosphate + D-Glyceraldehyde 3-phosphate <=> D-Ribose 5-phosphate + D-Xylulose 5-phosphate (R01641, EC 2.2.1.1). Catalysed by transketolase: tkt (SAI5S5_1009600).
(7) Sedoheptulose 7-phosphate + D-Glyceraldehyde 3-phosphate <=> D-Erythrose 4-phosphate + D-Fructose 6-phosphate (R08575, EC 2.2.1.2). Catalysed by transaldolase: SAI5S5_1013040.
(8) D-Erythrose 4-phosphate + D-Xylulose 5-phosphate <=> D-Fructose 6-phosphate + D-Glyceraldehyde 3-phosphate. D-Fructose 6-phosphate + D-Glyceraldehyde 3-phosphate <=> D-Erythrose 4-phosphate + D-Xylulose 5-phosphate (R01067, EC 2.2.1.1). Catalysed by transketolase: tkt.
(9) D-Fructose 6-phosphate <=> alpha-D-Glucose 6-phosphate. alpha-D-Glucose 6-phosphate <=> D-Fructose 6-phosphate (R13199, EC 5.3.1.9). Catalysed by glucose-6-phosphate isomerase: pgi (SAI5S5_1006700).
(10) alpha-D-Glucose 6-phosphate <=> beta-D-Glucose 6-phosphate (R02739, EC 5.3.1.9). Catalysed by glucose-6-phosphate isomerase: pgi.

## Formaldehyde assimilation, ribulose monophosphate pathway (module M00345, complete in this genome)
(1) D-Ribulose 5-phosphate + Formaldehyde <=> D-arabino-Hex-3-ulose 6-phosphate (R05338, EC 4.1.2.43). Catalysed by 3-hexulose-6-phosphate synthase: SAI5S5_1004370.
(2) D-arabino-Hex-3-ulose 6-phosphate <=> D-Fructose 6-phosphate (R05339, EC 5.3.1.27). Catalysed by 6-phospho-3-hexuloisomerase: SAI5S5_1004380.
(3) D-Fructose 6-phosphate => D-Fructose 1,6-bisphosphate. ATP + D-Fructose 6-phosphate <=> ADP + D-Fructose 1,6-bisphosphate (R00756, EC 2.7.1.11). Catalysed by 6-phosphofructokinase 1: pfkA (SAI5S5_1012350).
(4) D-Fructose 1,6-bisphosphate <=> D-Glyceraldehyde 3-phosphate. D-Fructose 1,6-bisphosphate <=> Glycerone phosphate + D-Glyceraldehyde 3-phosphate (R01068, EC 4.1.2.13). Catalysed by fructose-bisphosphate aldolase, class I: fda (SAI5S5_1019400); fructose-bisphosphate aldolase, class II: fba (SAI5S5_1015600).

## Further reactions
  D-Ribose 5-phosphate <=> 5-Phospho-alpha-D-ribose 1-diphosphate. ATP + D-Ribose 5-phosphate <=> AMP + 5-Phospho-alpha-D-ribose 1-diphosphate (R01049, EC 2.7.6.1). Catalysed by ribose-phosphate pyrophosphokinase: prs (SAI5S5_1003690).
  D-Fructose 1,6-bisphosphate => D-Fructose 6-phosphate. D-Fructose 1,6-bisphosphate + H2O <=> D-Fructose 6-phosphate + Orthophosphate (R00762, EC 3.1.3.11). Catalysed by fructose-1,6-bisphosphatase III: fbp (SAI5S5_1018670).
  alpha-D-Glucose 6-phosphate <=> beta-D-Fructose 6-phosphate (R02740, EC 5.3.1.9). Catalysed by glucose-6-phosphate isomerase: pgi.
  D-Gluconic acid => 6-Phospho-D-gluconate. ATP + D-Gluconic acid <=> ADP + 6-Phospho-D-gluconate (R01737, EC 2.7.1.12). Catalysed by gluconokinase: gntK (SAI5S5_1018570).
  D-Ribose <=> D-Ribose 5-phosphate. ATP + D-Ribose <=> ADP + D-Ribose 5-phosphate (R01051, EC 2.7.1.15). Catalysed by ribokinase: rbsK (SAI5S5_1002070).
  alpha-D-Ribose 1-phosphate <=> D-Ribose 5-phosphate (R01057, EC 5.4.2.2, 5.4.2.7). Catalysed by phosphoglucomutase: SAI5S5_1018490; phosphopentomutase: deoB (SAI5S5_1000930).
  2-Deoxy-D-ribose 1-phosphate <=> 2-Deoxy-D-ribose 5-phosphate (R02749, EC 5.4.2.7). Catalysed by phosphopentomutase: deoB.
  2-Deoxy-D-ribose 5-phosphate <=> D-Glyceraldehyde 3-phosphate. 2-Deoxy-D-ribose 5-phosphate <=> D-Glyceraldehyde 3-phosphate + Acetaldehyde (R01066, EC 4.1.2.4). Catalysed by deoxyribose-phosphate aldolase: deoC2 (SAI5S5_1015710).
  Deoxyribose <=> 2-Deoxy-D-ribose 5-phosphate. 2-Deoxy-D-ribose 5-phosphate + ADP <=> Deoxyribose + ATP (R02750, EC 2.7.1.15). Catalysed by ribokinase: rbsK.

## Modules complete in this genome
  Formaldehyde assimilation, ribulose monophosphate pathway (M00345)
  Pentose phosphate pathway (Pentose phosphate cycle) (M00004)
  PRPP biosynthesis, ribose-5P => PRPP (M00005)
  Pentose phosphate pathway, oxidative phase, glucose-6P => ribulose-5P (M00006)
  Pentose phosphate pathway, non-oxidative phase, fructose-6P => ribose-5P (M00007)
  Pentose phosphate pathway, archaea, fructose-6P => ribose-5P (M00580)
